One subsystem of Zymomonas mobilis ZM4 (cnapy-org/CNApy-projects), a genome-scale metabolic model of Zymomonas mobilis: 18 reactions and 12 genes.
The model file names no subsystems; reactions are grouped by the subsystem or pathway that their identifiers have in BiGG, VMH, KEGG or MetaCyc, so a group may be only a fragment of its pathway.

1. para-aminobenzoate synthetase component I AND II, EC 2.6.1.85
   L-Glutamine; L-2-Aminoglutaramic acid + Chorismate; Chorismic acid; (3R,4R)-3-[(1-Carboxyethenyl)oxy]-4-hydroxycyclohexa-1,5-diene-1-carboxylate => L-Glutamate; L-Glutamic acid; L-Glutaminic acid; Glutamate + 4-Amino-4-deoxychorismate; ADC  (cytoplasm)
   Genes: Q5NRB7 and Q5NRB6

2. aminodeoxychorismate lyase, EC 4.1.3.38
   4-Amino-4-deoxychorismate; ADC => Pyruvate; Pyruvic acid; 2-Oxopropanoate; 2-Oxopropanoic acid; Pyroracemic acid + H+;Hydron + 4-Aminobenzoate; ABEE; 4-Aminobenzoic acid; p-Aminobenzoate  (cytoplasm)
   Genes: Q5NQN7

3. dihydropteroate synthase, EC 2.5.1.15
   4-Aminobenzoate; ABEE; 4-Aminobenzoic acid; p-Aminobenzoate + 2-Amino-4-hydroxy-6-hydroxymethyl-7,8-dihydropteridine => H2O;Water + Dihydropteroate; 7,8-Dihydropteroate  (cytoplasm)
   Genes: Q5NNT0

4. dihydrofolate synthase or folylpolyglutamate synthase, EC 6.3.2.12, 6.3.2.17
   ATP; Adenosine 5'-triphosphate + L-Glutamate; L-Glutamic acid; L-Glutaminic acid; Glutamate + Dihydropteroate; 7,8-Dihydropteroate => ADP; Adenosine 5'-diphosphate + Orthophosphate; Phosphate; Phosphoric acid; Orthophosphoric acid + H+;Hydron + Dihydrofolate; Dihydrofolic acid; 7,8-Dihydrofolate; 7,8-Dihydrofolic acid; 7,8-Dihydropteroylglutamate  (cytoplasm)
   Genes: Q5NPZ9

5. folylpolyglutamate synthase, EC 6.3.2.17
   ATP; Adenosine 5'-triphosphate + L-Glutamate; L-Glutamic acid; L-Glutaminic acid; Glutamate + 2 H+;Hydron + Tetrahydrofolate; 5,6,7,8-Tetrahydrofolate; Tetrahydrofolic acid; THF; (6S)-Tetrahydrofolate; (6S)-Tetrahydrofolic acid; (6S)-THFA <=> ADP; Adenosine 5'-diphosphate + Orthophosphate; Phosphate; Phosphoric acid; Orthophosphoric acid + THF-L-glutamate; Tetrahydropteroyldiglutamate; (6S)-H4PteGlu2  (cytoplasm)
   Genes: Q5NPZ9

6. GTP cyclohydrolase I, EC 3.5.4.16
   H2O;Water + GTP; Guanosine 5'-triphosphate + 4 H+;Hydron => Formamidopyrimidine nucleoside triphosphate  (cytoplasm)
   Genes: Q5NN57

7. GTP cyclohydrolase I, EC 3.5.4.16
   H2O;Water + Formamidopyrimidine nucleoside triphosphate => Formate; Methanoic acid; Formic acid + H+;Hydron + 2,5-Diaminopyrimidine nucleoside triphosphate  (cytoplasm)
   Genes: Q5NN57

8. GTP cyclohydrolase I, EC 3.5.4.16
   2,5-Diaminopyrimidine nucleoside triphosphate => 2,5-Diamino-6-(5'-triphosphoryl-3',4'-trihydroxy-2'-oxopentyl)-amino-4-oxopyrimidine  (cytoplasm)
   Genes: Q5NN57

9. GTP cyclohydrolase I, EC 3.5.4.16
   2,5-Diamino-6-(5'-triphosphoryl-3',4'-trihydroxy-2'-oxopentyl)-amino-4-oxopyrimidine => H2O;Water + 4 H+;Hydron + 7,8-Dihydroneopterin 3'-triphosphate; 2-Amino-4-hydroxy-6-(erythro-1,2,3-trihydroxypropyl)dihydropteridine triphosphate; 6-(L-erythro-1,2-Dihydroxypropyl 3-triphosphate)-7,8-dihydropterin; 6-[(1S,2R)-1,2-Dihydroxy-3-triphosphooxypropyl]-7,8-dihydropterin  (cytoplasm)
   Genes: Q5NN57

10. alkaline phosphatase, EC 3.1.3.1
   3 H2O;Water + 7,8-Dihydroneopterin 3'-triphosphate; 2-Amino-4-hydroxy-6-(erythro-1,2,3-trihydroxypropyl)dihydropteridine triphosphate; 6-(L-erythro-1,2-Dihydroxypropyl 3-triphosphate)-7,8-dihydropterin; 6-[(1S,2R)-1,2-Dihydroxy-3-triphosphooxypropyl]-7,8-dihydropterin => 3 Orthophosphate; Phosphate; Phosphoric acid; Orthophosphoric acid + 2 H+;Hydron + 2-Amino-4-hydroxy-6-(D-erythro-1,2,3-trihydroxypropyl)-7,8-dihydropteridine; Dihydroneopterin; 7,8-Dihydroneopterin  (cytoplasm)
   Genes: Q5NNZ8

11. dihydroneopterin aldolase, EC 4.1.2.25
   2-Amino-4-hydroxy-6-(D-erythro-1,2,3-trihydroxypropyl)-7,8-dihydropteridine; Dihydroneopterin; 7,8-Dihydroneopterin => Glycolaldehyde; Hydroxyacetaldehyde + 2-Amino-4-hydroxy-6-hydroxymethyl-7,8-dihydropteridine  (cytoplasm)
   Genes: Q5NNM7

12. 2-amino-4-hydroxy-6-hydroxymethyldihydropteridine pyrophosphokinase, EC 2.7.6.3
   ATP; Adenosine 5'-triphosphate + 2-Amino-4-hydroxy-6-hydroxymethyl-7,8-dihydropteridine => AMP; Adenosine 5'-monophosphate; Adenylic acid; Adenylate; 5'-AMP; 5'-Adenylic acid; 5'-Adenosine monophosphate; Adenosine 5'-phosphate + H+;Hydron + 2-Amino-7,8-dihydro-4-hydroxy-6-(diphosphooxymethyl)pteridine; 2-Amino-4-hydroxy-6-hydroxymethyl-7,8-dihydropteridine diphosphate; 7,8-Dihydropterin pyrophosphate  (cytoplasm)
   Genes: H2VFQ0

13. dihydropteroate synthase, EC 2.5.1.15
   4-Aminobenzoate; ABEE; 4-Aminobenzoic acid; p-Aminobenzoate + 2-Amino-7,8-dihydro-4-hydroxy-6-(diphosphooxymethyl)pteridine; 2-Amino-4-hydroxy-6-hydroxymethyl-7,8-dihydropteridine diphosphate; 7,8-Dihydropterin pyrophosphate => Diphosphate; Diphosphoric acid; Pyrophosphate; Pyrophosphoric acid; PPi + Dihydropteroate; 7,8-Dihydropteroate  (cytoplasm)
   Genes: Q5NNT0

14. 7-cyano-7-deazaguanine reductase, EC 1.7.1.13
   2 NADPH; TPNH; Reduced nicotinamide adenine dinucleotide phosphate + 3 H+;Hydron + 7-Cyano-7-carbaguanine; 7-Cyano-7-deazaguanine => 2 NADP+; NADP; Nicotinamide adenine dinucleotide phosphate; beta-Nicotinamide adenine dinucleotide phosphate; TPN; Triphosphopyridine nucleotide; beta-NADP+ + 7-Aminomethyl-7-carbaguanine;7-Aminomethyl-7-deazaguanine  (cytoplasm)
   Genes: Q5NQQ4

15. 7-carboxy-7-deazaguanine synthase, EC 4.3.99.3
   H+;Hydron + 6-Carboxy-5,6,7,8-tetrahydropterin; 6-Carboxytetrahydropterin => Ammonia; NH3 + 7-Carboxy-7-carbaguanine; 7-Carboxy-7-deazaguanine  (cytoplasm)

16. 7-cyano-7-deazaguanine synthase, EC 6.3.4.20
   ATP; Adenosine 5'-triphosphate + Ammonia; NH3 + 7-Carboxy-7-carbaguanine; 7-Carboxy-7-deazaguanine => H2O;Water + ADP; Adenosine 5'-diphosphate + Orthophosphate; Phosphate; Phosphoric acid; Orthophosphoric acid + H+;Hydron + 7-Cyano-7-carbaguanine; 7-Cyano-7-deazaguanine  (cytoplasm)
   Genes: Q5NNR3

17. 6-carboxytetrahydropterin synthase, EC 4.1.2.50
   H2O;Water + 7,8-Dihydroneopterin 3'-triphosphate; 2-Amino-4-hydroxy-6-(erythro-1,2,3-trihydroxypropyl)dihydropteridine triphosphate; 6-(L-erythro-1,2-Dihydroxypropyl 3-triphosphate)-7,8-dihydropterin; 6-[(1S,2R)-1,2-Dihydroxy-3-triphosphooxypropyl]-7,8-dihydropterin => H+;Hydron + Acetaldehyde; Ethanal + Triphosphate; Triphosphoric acid; Tripolyphosphate; Inorganic triphosphate + 6-Carboxy-5,6,7,8-tetrahydropterin; 6-Carboxytetrahydropterin  (cytoplasm)
   Genes: H2VFP1

18. 6-pyruvoyltetrahydropterin synthase, EC 4.2.3.12
   7,8-Dihydroneopterin 3'-triphosphate; 2-Amino-4-hydroxy-6-(erythro-1,2,3-trihydroxypropyl)dihydropteridine triphosphate; 6-(L-erythro-1,2-Dihydroxypropyl 3-triphosphate)-7,8-dihydropterin; 6-[(1S,2R)-1,2-Dihydroxy-3-triphosphooxypropyl]-7,8-dihydropterin => Triphosphate; Triphosphoric acid; Tripolyphosphate; Inorganic triphosphate + 6-Pyruvoyltetrahydropterin; 6-(1,2-Dioxopropyl)-5,6,7,8-tetrahydropterin; 6-Pyruvoyl-5,6,7,8-tetrahydropterin  (cytoplasm)
   Genes: H2VFP1

Genes: Q5NNZ8, Q5NNM7, H2VFQ0, Q5NNT0, Q5NPZ9, Q5NRB7, Q5NRB6, Q5NQN7, Q5NN57, H2VFP1, Q5NNR3, Q5NQQ4

Subsystem: Folate biosynthesis